AGORA2 Salmonella enterica subsp enterica serovar Enteritidis str CDC 2010K 1559: Valine, leucine, and isoleucine metabolism
Organism: Salmonella enterica subsp enterica serovar Enteritidis str CDC 2010K 1559
31 reactions and 33 genes.

1. acyl-CoA dehydrogenase (Isobutiryl-CoA), EC 1.3.8.1
   2 isobutyryl-CoA(4-) + O2 => 2 2-Methylprop-2-enoyl-CoA + 2 H2O  (cytosol)
   Genes: SEEE1559_RS44325
   MetaNetX MNXR428

2. 2-Methylpropanoyl-coa[c]:(acceptor) 2,3-oxidoreductase, EC 1.3.8.1, 1.3.8.7, 1.3.99.12
   FAD + isobutyryl-CoA(4-) <=> 2-Methylprop-2-enoyl-CoA + FADH2  (cytosol)
   Genes: SEEE1559_RS27745
   MetaNetX MNXR81485

3. dihydroxy-acid dehydratase (2,3-dihydroxy-3-methylbutanoate), EC 4.2.1.9
   (R)-2,3-Dihydroxy-3-methylbutanoate => 3-methyl-2-oxobutanoate + H2O  (cytosol)
   Genes: 886718.3.105.peg or 886718.3.1200.peg
   MetaNetX MNXR68691

4. 3-methyl-2-oxobutanoate synthase, EC 2.3.3.13, 4.1.3.12
   3-Carboxy-3-hydroxy-4-methylpentanoate + CoA + H+ <=> 3-methyl-2-oxobutanoate + Acetyl-CoA + H2O  (cytosol)
   Genes: 886718.3.996.peg
   MetaNetX MNXR3135

5. Valine Transaminase, EC 2.6.1.42, 2.6.1.6
   2-Oxoglutarate + L-valine <=> 3-methyl-2-oxobutanoate + L-glutamate  (cytosol)
   Genes: 886718.3.104_18.peg
   KEGG R01214; MetaNetX MNXR96230

6. Valine-pyruvate aminotransferase, reversible, EC 2.6.1.66
   Pyruvate + L-valine <=> 3-methyl-2-oxobutanoate + L-alanine  (cytosol)
   Genes: 886718.3.1348.peg
   MetaNetX MNXR5342

7. Isoleucine Transaminase, EC 2.6.1.42
   2-Oxoglutarate + L-isoleucine <=> 3-methyl-2-oxopentanoate + L-glutamate  (cytosol)
   Genes: 886718.3.104_18.peg
   Rhea 24804; KEGG R02199; MetaNetX MNXR96228

8. 2-oxoisovalerate dehydrogenase (acylating; 3-methyl-2-oxopentanoate), EC 1.2.1.25
   3-methyl-2-oxopentanoate + CoA + NAD+ => 2-methylbutanoyl-CoA(4-) + CO2 + NADH  (cytosol)
   MetaNetX MNXR79602

9. (S)-2-methylbutanoyl-coa[c]:acceptor 2,3-oxidoreductase, EC 1.3.8.1, 1.3.8.7, 1.3.99.12
   2-methylbutanoyl-CoA(4-) + FAD <=> 2-methylcrotonoyl-CoA(4-) + FADH2  (cytosol)
   Genes: SEEE1559_RS27745
   MetaNetX MNXR81481

10. (S)-2-methylbutanoyl-CoA:oxygen 2,3-oxidoreductase, EC 1.3.8.1
   2 2-methylbutanoyl-CoA(4-) + O2 => 2 2-methylcrotonoyl-CoA(4-) + 2 H2O  (cytosol)
   Genes: SEEE1559_RS44325
   MetaNetX MNXR79601

11. Leucine Transaminase, EC 2.6.1.42, 2.6.1.6, 2.6.1.67
   2-Oxoglutarate + L-leucine <=> 4-methyl-2-oxopentanoate + L-glutamate  (cytosol)
   Genes: 886718.3.104_18.peg
   Rhea 18324; KEGG R01090; MetaNetX MNXR96229

12. 2-oxoisovalerate dehydrogenase (acylating; 4-methyl-2-oxopentaoate), EC 1.2.1.25
   4-methyl-2-oxopentanoate + CoA + NAD+ <=> CO2 + Isovaleryl-CoA + NADH  (cytosol)
   MetaNetX MNXR3955

13. 3 hydroxyisobutyrate dehydrogenase, EC 1.1.1.31
   3-hydroxy-2-methylpropanoate + NAD+ => 2-methyl-3-oxopropanoate + H+ + NADH  (cytosol)
   Genes: SEEE1559_RS25420 or SEEE1559_RS32930
   MetaNetX MNXR2960

14. (2R,3S)-3-methylmalate:NAD+ oxidoreductase
   D-erythro-3-Methylmalate + NAD+ => 2-Oxobutanoate + CO2 + NADH  (cytosol)
   Genes: 886718.3.995.peg

15. (S)-2-Aceto-2-hydroxybutanoate pyruvate-lyase (carboxylating), EC 2.2.1.6
   2-Oxobutanoate + Hydroxy ethyl Thiamin diphosphate <=> (S)-2-Aceto-2-hydroxybutanoate + Thiamine diphosphate  (cytosol)
   Genes: 886718.3.102_6.peg or 886718.3.103_7.peg or 886718.3.917_7.peg or 886718.3.918_6.peg or 886718.3.998_6.peg or 886718.3.999_7.peg
   MetaNetX MNXR79679

16. (S)-2-Aceto-2-hydroxybutanoate isomerase, EC 1.1.1.86, 5.4.99.3
   (S)-2-Aceto-2-hydroxybutanoate <=> (R)-3-Hydroxy-3-methyl-2-oxopentanoate  (cytosol)
   Genes: SEEE1559_RS24845
   MetaNetX MNXR76597

17. (R)-2,3-Dihydroxy-3-methylpentanoate:NADP+ oxidoreductase, EC 1.1.1.86
   (R)-2,3-Dihydroxy-3-methylpentanoate + NADP+ <=> (R)-3-Hydroxy-3-methyl-2-oxopentanoate + H+ + NADPH  (cytosol)
   Genes: SEEE1559_RS24845
   MetaNetX MNXR83171

18. ketol-acid reductoisomerase (2-Acetolactate), EC 1.1.1.86
   (S)-2-Aceto-2-hydroxybutanoate + H+ + NADPH <=> (R)-2,3-Dihydroxy-3-methylpentanoate + NADP+  (cytosol)
   Genes: 886718.3.110.peg

19. Dihydroxy-acid dehydratase (2,3-dihydroxy-3-methylpentanoate), EC 4.2.1.9
   (R)-2,3-Dihydroxy-3-methylpentanoate => 3-methyl-2-oxopentanoate + H2O  (cytosol)
   Genes: 886718.3.105.peg or 886718.3.1200.peg
   MetaNetX MNXR79704

20. pyruvatethiamin diphosphate acetaldehydetransferase, EC 2.2.1.6
   H+ + Pyruvate + Thiamine diphosphate => CO2 + Hydroxy ethyl Thiamin diphosphate  (cytosol)
   Genes: SEEE1559_RS25310 or ((SEEE1559_RS29000 or SEEE1559_RS24810 or SEEE1559_RS28625) and (SEEE1559_RS28995 or SEEE1559_RS28630 or SEEE1559_RS24805)) or SEEE1559_RS29185
   MetaNetX MNXR73600

21. 2-Acetolactate pyruvate-lyase (carboxylating), EC 2.2.1.6
   (S)-2-Acetolactate + Thiamine diphosphate <=> Hydroxy ethyl Thiamin diphosphate + Pyruvate  (cytosol)
   Genes: 886718.3.102_6.peg or 886718.3.103_7.peg or 886718.3.917_7.peg or 886718.3.918_6.peg or 886718.3.998_6.peg or 886718.3.999_7.peg
   MetaNetX MNXR70454

22. Lipoamide synthase, EC 1.2.4.1
   S-Acetyldihydrolipoamide + Thiamine diphosphate => Hydroxy ethyl Thiamin diphosphate + lipoamide  (cytosol)
   Genes: SEEE1559_RS29185
   MetaNetX MNXR79609

23. 3-isopropylmalate dehydrogenase (EC 1.1.1.85)
   3-Carboxy-2-hydroxy-4-methylpentanoate + NAD+ <=> 3-Carboxy-4-methyl-2-oxopentanoate + H+ + NADH  (cytosol)
   Genes: 886718.3.995.peg
   MetaNetX MNXR3132

24. 2-Oxo-4-methyl-3-carboxypentanoate decarboxylation, EC 1.1.1.85
   3-Carboxy-4-methyl-2-oxopentanoate + H+ => 4-methyl-2-oxopentanoate + CO2  (cytosol)
   MetaNetX MNXR3962

25. 3-isopropylmalate dehydratase, EC 4.2.1.33
   3-Carboxy-2-hydroxy-4-methylpentanoate <=> 2-Isopropylmaleate + H2O  (cytosol)
   Genes: 886718.3.4313_15.peg or 886718.3.4314_16.peg or 886718.3.993_16.peg or 886718.3.994_15.peg
   MetaNetX MNXR3134

26. 2-isopropylmalate hydratase, EC 4.2.1.33
   2-Isopropylmaleate + H2O <=> 3-Carboxy-3-hydroxy-4-methylpentanoate  (cytosol)
   Genes: 886718.3.4313_15.peg or 886718.3.4314_16.peg or 886718.3.993_16.peg or 886718.3.994_15.peg
   MetaNetX MNXR3133

27. ketol-acid reductoisomerase (2,3-dihydroxy-3-methylbutanoate), EC 1.1.1.86
   (R)-2,3-Dihydroxy-3-methylbutanoate + NADP+ <=> (S)-2-Acetolactate + H+ + NADPH  (cytosol)
   Genes: 886718.3.110.peg
   MetaNetX MNXR69294

28. (S)-2-Acetolactate isomerase, EC 5.4.99.3, 1.1.1.86
   (S)-2-Acetolactate <=> 2-Oxo-3-hydroxyisovalerate  (cytosol)
   Genes: 886718.3.110.peg
   MetaNetX MNXR74397

29. ketol-acid reductoisomerase (2,3-dihydroxy-3-methylbutanoate), EC 1.1.1.86
   (R)-2,3-Dihydroxy-3-methylbutanoate + NADP+ <=> 2-Oxo-3-hydroxyisovalerate + H+ + NADPH  (cytosol)
   Genes: 886718.3.110.peg
   MetaNetX MNXR74267

30. 2-Methylacetyl-CoA thiolase, EC 2.3.1.16
   2-methylacetoacetyl-CoA(4-) + CoA => Acetyl-CoA + Propanoyl-CoA  (cytosol)
   Genes: SEEE1559_RS32935 or SEEE1559_RS25415
   MetaNetX MNXR342

31. methylmalonate-semialdehyde dehydrogenase (propanol), EC 1.2.1.27
   CoA + NAD+ + Propanal => H+ + NADH + Propanoyl-CoA  (cytosol)
   Genes: SEEE1559_RS39095
   MetaNetX MNXR3606

Genes: SEEE1559_RS24845, SEEE1559_RS27745, 886718.3.996.peg, 886718.3.102_6.peg, 886718.3.103_7.peg, 886718.3.917_7.peg, 886718.3.918_6.peg, 886718.3.998_6.peg, 886718.3.999_7.peg, SEEE1559_RS25310, SEEE1559_RS29000, SEEE1559_RS24810, SEEE1559_RS28625, SEEE1559_RS28995, SEEE1559_RS28630, SEEE1559_RS24805, SEEE1559_RS29185, SEEE1559_RS44325, 886718.3.110.peg, 886718.3.105.peg, 886718.3.1200.peg, SEEE1559_RS25420, SEEE1559_RS32930, 886718.3.104_18.peg, 886718.3.995.peg, 886718.3.4313_15.peg, 886718.3.4314_16.peg, 886718.3.993_16.peg, 886718.3.994_15.peg, SEEE1559_RS32935, SEEE1559_RS25415, SEEE1559_RS39095, 886718.3.1348.peg